A KEGG organism pathway
Organism: Brumicola nitratireducens (Prokaryotes > Bacteria > other Gammaproteobacteria > Brumicola) (part 5 of 8)
Projected from a reference pathway through KEGG orthologs, so not all of it need apply to this organism.

Reaction sequence 67 (genes listed for only part of it)
(4) D-glycero-beta-D-manno-Heptose 1-phosphate <=> ADP-D-glycero-beta-D-manno-heptose. ATP + D-glycero-beta-D-manno-Heptose 1-phosphate <=> Diphosphate + ADP-D-glycero-beta-D-manno-heptose (R05644, EC 2.7.7.70). Catalysed by D-beta-D-heptose 7-phosphate kinase / D-beta-D-heptose 1-phosphate adenosyltransferase: gmhC.
(5) ADP-D-glycero-beta-D-manno-heptose <=> ADP-L-glycero-beta-D-manno-heptose. Reaction R05176. No gene is listed for this step.

Reaction sequence 68 (genes listed for only part of it)
(1) L-Tyrosine <=> 3-(4-Hydroxyphenyl)pyruvate. L-Tyrosine + 2-Oxoglutarate <=> 3-(4-Hydroxyphenyl)pyruvate + L-Glutamate (R00734, EC 2.6.1.1, 2.6.1.9). Catalysed by aspartate aminotransferase: aspC (GNIT_1916); histidinol-phosphate aminotransferase: hisC.
(2) 3-(4-Hydroxyphenyl)pyruvate <=> Homogentisate. 3-(4-Hydroxyphenyl)pyruvate + Oxygen <=> Homogentisate + CO2 (R02521, EC 1.13.11.27). Catalysed by 4-hydroxyphenylpyruvate dioxygenase: GNIT_2800.
(3) Homogentisate <=> 4-Maleylacetoacetate. Reaction R02519. No gene is listed for this step.
(4) 4-Maleylacetoacetate <=> 4-Fumarylacetoacetate (R03181, EC 5.2.1.2). Catalysed by maleylacetoacetate isomerase: GNIT_2310.
(5) 4-Fumarylacetoacetate <=> Acetoacetate + Fumarate. Acetoacetate + Fumarate <=> 4-Fumarylacetoacetate + H2O (R01364, EC 3.7.1.2). Catalysed by fumarylacetoacetate (FAA) hydrolase: GNIT_2311.

Reaction sequence 69 (genes listed for only part of it)
(1) L-Arginine <=> N2-Succinyl-L-arginine. Succinyl-CoA + L-Arginine <=> CoA + N2-Succinyl-L-arginine (R00832, EC 2.3.1.109). Catalysed by arginine N-succinyltransferase: astA (GNIT_0454).
(2) N2-Succinyl-L-arginine <=> N2-Succinyl-L-ornithine. N2-Succinyl-L-arginine + 2 H2O <=> N2-Succinyl-L-ornithine + CO2 + 2 Ammonia (R04189, EC 3.5.3.23). Catalysed by succinylarginine dihydrolase: astB (GNIT_1719).
(3) N2-Succinyl-L-ornithine <=> N-Succinyl-L-glutamate 5-semialdehyde. Reaction R04217. No gene is listed for this step.
(4) N-Succinyl-L-glutamate 5-semialdehyde <=> N-Succinyl-L-glutamate. N-Succinyl-L-glutamate 5-semialdehyde + NAD+ + H2O <=> N-Succinyl-L-glutamate + NADH + H+ (R05049, EC 1.2.1.71). Catalysed by succinylglutamic semialdehyde dehydrogenase: astD (GNIT_0453).
(5) N-Succinyl-L-glutamate <=> L-Glutamate. N-Succinyl-L-glutamate + H2O <=> L-Glutamate + Succinate (R00411, EC 3.5.1.96). Catalysed by succinylglutamate desuccinylase: astE (GNIT_1631).

Reaction sequence 70 (genes listed for only part of it)
(1) AMP <=> IMP. Reaction R00181. No gene is listed for this step.
(2) IMP <=> Inosine. IMP + H2O <=> Inosine + Orthophosphate (R01126, EC 3.1.3.5, 3.1.3.-). Catalysed by 5'-nucleotidase / UDP-sugar diphosphatase: GNIT_0633; GMP/IMP 5'-nucleotidase: GNIT_3480.
(3) From the substrate of step 1: AMP <=> Adenosine. AMP + H2O <=> Adenosine + Orthophosphate (R00183, EC 3.1.3.5). Catalysed by 5'-nucleotidase / UDP-sugar diphosphatase: GNIT_0633.
(4) Adenosine <=> Inosine. Adenosine + H2O <=> Inosine + Ammonia (R01560, EC 3.5.4.4). Catalysed by adenosine deaminase: GNIT_1752; purine-nucleoside/S-methyl-5'-thioadenosine phosphorylase / adenosine deaminase: GNIT_1127.
(5) Inosine <=> Hypoxanthine. Inosine + Orthophosphate <=> Hypoxanthine + alpha-D-Ribose 1-phosphate (R01863, EC 2.4.2.1). Catalysed by purine-nucleoside/S-methyl-5'-thioadenosine phosphorylase / adenosine deaminase: GNIT_1127; purine/pyrimidine-nucleoside phosphorylase: GNIT_1416.
(6) Hypoxanthine <=> Xanthine. Reaction R01768 or R01769. No gene is listed for this step.
(7) Xanthine <=> Urate. Reaction R02103 or R02107. No gene is listed for this step.

Reaction sequence 71
(1) Chorismate <=> Prephenate (R01715, EC 5.4.99.5). Catalysed by chorismate mutase / prephenate dehydratase: GNIT_1225; chorismate mutase / prephenate dehydrogenase: GNIT_1224.
(2) Prephenate <=> Phenylpyruvate. Prephenate <=> Phenylpyruvate + H2O + CO2 (R01373, EC 4.2.1.51). Catalysed by chorismate mutase / prephenate dehydratase: GNIT_1225.
(3) Phenylpyruvate <=> L-Phenylalanine. L-Phenylalanine + 2-Oxoglutarate <=> Phenylpyruvate + L-Glutamate (R00694, EC 2.6.1.1, 2.6.1.9). Catalysed by aspartate aminotransferase: aspC; histidinol-phosphate aminotransferase: hisC.

Reaction sequence 72 (genes listed for only part of it)
(1) Tetrahydrofolate <=> 5,10-Methylenetetrahydrofolate. Reaction R00945 (GNIT_1102), as in step 1 of reaction sequence 65.
(2) 5,10-Methylenetetrahydrofolate <=> 5,10-Methenyltetrahydrofolate. 5,10-Methylenetetrahydrofolate + NADP+ <=> 5,10-Methenyltetrahydrofolate + NADPH (R01220, EC 1.5.1.5). Catalysed by methylenetetrahydrofolate dehydrogenase (NADP+) / methenyltetrahydrofolate cyclohydrolase: folD (GNIT_1044).
(3) 5,10-Methenyltetrahydrofolate <=> 10-Formyltetrahydrofolate. 5,10-Methenyltetrahydrofolate + H2O <=> 10-Formyltetrahydrofolate + H+ (R01655, EC 3.5.4.9). Catalysed by methylenetetrahydrofolate dehydrogenase (NADP+) / methenyltetrahydrofolate cyclohydrolase: folD.
(4) 10-Formyltetrahydrofolate <=> Tetrahydrofolate. Reaction R00943. No gene is listed for this step.

Reaction sequence 73 (genes listed for only part of it)
(1) Pyruvate <=> (R)-2-Methylmalate. Reaction R07399. No gene is listed for this step.
(2) (R)-2-Methylmalate <=> 2-Methylmaleate. (R)-2-Methylmalate <=> 2-Methylmaleate + H2O (R03896, EC 4.2.1.35). Catalysed by 3-isopropylmalate/(R)-2-methylmalate dehydratase large subunit: leuC; 3-isopropylmalate/(R)-2-methylmalate dehydratase small subunit: leuD, GNIT_3426.
(3) 2-Methylmaleate <=> D-erythro-3-Methylmalate. 2-Methylmaleate + H2O <=> D-erythro-3-Methylmalate (R03898, EC 4.2.1.35). Catalysed by 3-isopropylmalate/(R)-2-methylmalate dehydratase large subunit: leuC; 3-isopropylmalate/(R)-2-methylmalate dehydratase small subunit: leuD, GNIT_3426.
(4) D-erythro-3-Methylmalate <=> 2-Oxobutanoate. 2-Oxobutanoate + CO2 + NADH + H+ <=> D-erythro-3-Methylmalate + NAD+ (R00994, EC 1.1.1.85). Catalysed by 3-isopropylmalate dehydrogenase: leuB.

Reaction sequence 74 (genes listed for only part of it)
(1) S,S-Dimethyl-beta-propiothetin <=> Dimethyl sulfide + 3-Hydroxypropanoate. Reaction R13452. No gene is listed for this step.
(2) 3-Hydroxypropanoate <=> 3-Oxopropanoate (R13457). Catalysed by 3-hydroxypropionate dehydrogenase: GNIT_1306.
(3) 3-Oxopropanoate <=> Acetyl-CoA. 3-Oxopropanoate + CoA + NAD+ <=> Acetyl-CoA + CO2 + NADH + H+ (R00705, EC 1.2.1.18, 1.2.1.27). Catalysed by malonate-semialdehyde dehydrogenase (acetylating) / methylmalonate-semialdehyde dehydrogenase: mmsA (GNIT_1999). Alternatively: 3-Oxopropanoate + CoA + NADP+ <=> Acetyl-CoA + CO2 + NADPH + H+ (R00706, EC 1.2.1.18). Catalysed by malonate-semialdehyde dehydrogenase (acetylating) / methylmalonate-semialdehyde dehydrogenase: mmsA.

Reaction sequence 75 (genes listed for only part of it)
(1) Putrescine <=> N-Acetylputrescine. Reaction R01156. No gene is listed for this step.
(2) N-Acetylputrescine <=> N4-Acetylaminobutanal. N-Acetylputrescine + H2O + Oxygen <=> N4-Acetylaminobutanal + Ammonia + Hydrogen peroxide (R04025, EC 1.4.3.4). Catalysed by monoamine oxidase: GNIT_0252.
(3) N4-Acetylaminobutanal <=> 4-Acetamidobutanoate. N4-Acetylaminobutanal + NAD+ + H2O <=> 4-Acetamidobutanoate + NADH + H+ (R05050, EC 1.2.1.3). Catalysed by aldehyde dehydrogenase (NAD+): GNIT_0627.
(4) 4-Acetamidobutanoate <=> 4-Aminobutanoate. Reaction R01987. No gene is listed for this step.

Reaction sequence 76 (genes listed for only part of it)
(1) Triacylglycerol <=> 1,2-Diacyl-sn-glycerol. Triacylglycerol + H2O <=> 1,2-Diacyl-sn-glycerol + Fatty acid (R02250, EC 3.1.1.3). Catalysed by TAG lipase / steryl ester hydrolase / phospholipase A2 / LPA acyltransferase: GNIT_1292.
(2) 1,2-Diacyl-sn-glycerol <=> 1-Acylglycerol. 1,2-Diacyl-sn-glycerol + H2O <=> 1-Acylglycerol + Fatty acid (R02687, EC 3.1.1.3). Catalysed by TAG lipase / steryl ester hydrolase / phospholipase A2 / LPA acyltransferase: GNIT_1292.
(3) 1-Acylglycerol <=> Glycerol. Reaction R01351. No gene is listed for this step.

Reaction sequence 77 (genes listed for only part of it)
(1) GMP <=> Guanosine. GMP + H2O <=> Guanosine + Orthophosphate (R01227, EC 3.1.3.5, 3.1.3.-). Catalysed by 5'-nucleotidase / UDP-sugar diphosphatase: GNIT_0633; GMP/IMP 5'-nucleotidase: GNIT_3480.
(2) Guanosine <=> Guanine. Guanosine + Orthophosphate <=> Guanine + alpha-D-Ribose 1-phosphate (R02147, EC 2.4.2.1). Catalysed by purine-nucleoside/S-methyl-5'-thioadenosine phosphorylase / adenosine deaminase: GNIT_1127; purine/pyrimidine-nucleoside phosphorylase: GNIT_1416.
(3) Guanine <=> Xanthine. Reaction R01676. No gene is listed for this step.
(4) Xanthine <=> Urate. Reaction R02103 or R02107. No gene is listed for this step.

Reaction sequence 78 (genes listed for only part of it)
(1) Sedoheptulose 7-phosphate <=> D-glycero-alpha-D-manno-Heptose 7-phosphate (R09769, EC 5.3.1.28). Catalysed by D-sedoheptulose 7-phosphate isomerase: GNIT_0737, GNIT_2379.
(2) D-glycero-alpha-D-manno-Heptose 7-phosphate <=> D-glycero-alpha-D-manno-Heptose 1,7-bisphosphate. Reaction R09770. No gene is listed for this step.
(3) D-glycero-alpha-D-manno-Heptose 1,7-bisphosphate <=> D-glycero-alpha-D-manno-Heptose 1-phosphate. D-glycero-alpha-D-manno-Heptose 1,7-bisphosphate + H2O <=> D-glycero-alpha-D-manno-Heptose 1-phosphate + Orthophosphate (R09771, EC 3.1.3.83). Catalysed by D-glycero-D-manno-heptose 1,7-bisphosphate phosphatase: gmhB.
(4) D-glycero-alpha-D-manno-Heptose 1-phosphate <=> GDP-D-glycero-alpha-D-manno-heptose. Reaction R09772. No gene is listed for this step.

Reaction sequence 79 (genes listed for only part of it)
(1) UDP-N-acetyl-alpha-D-glucosamine <=> UDP-N-acetyl-2-amino-2-deoxy-D-glucuronate. UDP-N-acetyl-alpha-D-glucosamine + 2 NAD+ + H2O <=> UDP-N-acetyl-2-amino-2-deoxy-D-glucuronate + 2 NADH + 2 H+ (R00421, EC 1.1.1.136). Catalysed by UDP-N-acetyl-D-glucosamine/UDP-N-acetyl-D-galactosamine dehydrogenase: wbpO (GNIT_0757).
(2) UDP-N-acetyl-2-amino-2-deoxy-D-glucuronate <=> UDP-N-acetyl-D-galactosaminuronic acid. Reaction R08706. No gene is listed for this step.
(3) From the substrate of step 1: UDP-N-acetyl-alpha-D-glucosamine <=> UDP-N-acetyl-D-galactosamine. Reaction R00418. No gene is listed for this step.
(4) UDP-N-acetyl-D-galactosamine <=> UDP-N-acetyl-D-galactosaminuronic acid. UDP-N-acetyl-D-galactosamine + 2 NAD+ + H2O <=> UDP-N-acetyl-D-galactosaminuronic acid + 2 NADH + 2 H+ (R06894, EC 1.1.1.-). Catalysed by UDP-N-acetyl-D-glucosamine/UDP-N-acetyl-D-galactosamine dehydrogenase: wbpO.

Reaction sequence 80 (genes listed for only part of it)
(1) D-Mannose <=> D-Mannose 6-phosphate. Reaction R01326. No gene is listed for this step.
(2) D-Mannose 6-phosphate <=> D-Mannose 1-phosphate (R01818, EC 5.4.2.8). Catalysed by phosphomannomutase: GNIT_2036.
(3) D-Mannose 1-phosphate <=> GDP-mannose. GTP + D-Mannose 1-phosphate <=> Diphosphate + GDP-mannose (R00885, EC 2.7.7.13). Catalysed by mannose-1-phosphate guanylyltransferase: manC (GNIT_2037).

Reaction sequence 81 (genes listed for only part of it)
(1) Lycopene <=> gamma-Carotene (R05341, EC 5.5.1.19). Catalysed by lycopene beta-cyclase: lcyB (GNIT_0398).
(2) gamma-Carotene <=> beta-Carotene (R03824, EC 5.5.1.19). Catalysed by lycopene beta-cyclase: lcyB.
(3) beta-Carotene => beta-Cryptoxanthin. Reaction R07558. No gene is listed for this step.
(4) beta-Cryptoxanthin => Zeaxanthin. Reaction R07559. No gene is listed for this step.

Further reactions
* 3-Hydroxypropionyl-CoA <=> Propenoyl-CoA. 3-Hydroxypropionyl-CoA <=> Propenoyl-CoA + H2O (R03045, EC 4.2.1.17). Catalysed by 3-hydroxyacyl-CoA dehydrogenase / enoyl-CoA hydratase / 3-hydroxybutyryl-CoA epimerase: fadJ; 3-hydroxyacyl-CoA dehydrogenase / enoyl-CoA hydratase / 3-hydroxybutyryl-CoA epimerase / enoyl-CoA isomerase: fadB.
* Propenoyl-CoA <=> Propanoyl-CoA. Propanoyl-CoA + NADP+ <=> Propenoyl-CoA + NADPH + H+ (R00919, EC 1.3.1.-). Catalysed by acrylyl-CoA reductase (NADPH): GNIT_3249.
* (S)-Methylmalonyl-CoA <=> (R)-Methylmalonyl-CoA. (R)-Methylmalonyl-CoA <=> (S)-Methylmalonyl-CoA (R02765, EC 5.1.99.1). Catalysed by methylmalonyl-CoA/ethylmalonyl-CoA epimerase: GNIT_3178.
* 7,9,12-Octaketide intermediate 3 <=> Octaketide bicyclic intermediate. 7,9,12-Octaketide intermediate 3 <=> Octaketide bicyclic intermediate + H2O (R09305, EC 4.-.-.-). Catalysed by cyclase: GNIT_0776.
* 3-Oxo-OPC8-CoA <=> OPC6-CoA. OPC6-CoA + Acetyl-CoA <=> CoA + 3-Oxo-OPC8-CoA (R07891, EC 2.3.1.16). Catalysed by acetyl-CoA acyltransferase: fadA, GNIT_3171.
* 3-Oxo-OPC6-CoA <=> OPC4-CoA. OPC4-CoA + Acetyl-CoA <=> CoA + 3-Oxo-OPC6-CoA (R07895, EC 2.3.1.16). Catalysed by acetyl-CoA acyltransferase: fadA, GNIT_3171.
* 3-Oxo-OPC4-CoA <=> (+)-7-Isojasmonic acid CoA. (+)-7-Isojasmonic acid CoA + Acetyl-CoA <=> CoA + 3-Oxo-OPC4-CoA (R07899, EC 2.3.1.16). Catalysed by acetyl-CoA acyltransferase: fadA, GNIT_3171.
* Acetoacetyl-CoA <=> (R)-3-Hydroxybutanoyl-CoA. (R)-3-Hydroxybutanoyl-CoA + NADP+ <=> Acetoacetyl-CoA + NADPH + H+ (R01977, EC 1.1.1.36). Catalysed by acetoacetyl-CoA reductase: phbB (GNIT_0404).
* (2S)-Ethylmalonyl-CoA <=> (2R)-Ethylmalonyl-CoA (R09979, EC 5.1.99.1). Catalysed by methylmalonyl-CoA/ethylmalonyl-CoA epimerase: GNIT_3178.
* 2-Oxoglutarate <=> L-Glutamate. L-Glutamate + NADP+ + H2O <=> 2-Oxoglutarate + Ammonia + NADPH + H+ (R00248, EC 1.4.1.13, 1.4.1.4). Catalysed by glutamate dehydrogenase (NADP+): GNIT_3527; glutamate synthase (NADPH) large chain: gltB (GNIT_0877); glutamate synthase (NADPH) small chain: gltD (GNIT_0876).
* L-Methionine <=> S-Adenosyl-L-methionine. Orthophosphate + Diphosphate + S-Adenosyl-L-methionine <=> ATP + L-Methionine + H2O (R00177, EC 2.5.1.6). Catalysed by S-adenosylmethionine synthetase: GNIT_2732.
* 5'-Methylthioadenosine <=> 5-Methylthio-D-ribose. 5'-Methylthioadenosine + H2O <=> Adenine + 5-Methylthio-D-ribose (R01401, EC 3.2.2.9). Catalysed by adenosylhomocysteine nucleosidase: mtnN (GNIT_0080), mtnN (GNIT_0872).
* 5'-Methylthioadenosine <=> S-Methyl-5-thio-D-ribose 1-phosphate. 5'-Methylthioadenosine + Orthophosphate <=> Adenine + S-Methyl-5-thio-D-ribose 1-phosphate (R01402, EC 2.4.2.28). Catalysed by purine-nucleoside/S-methyl-5'-thioadenosine phosphorylase / adenosine deaminase: GNIT_1127.
* Glutaryl-CoA <=> Crotonoyl-CoA. Glutaryl-CoA + Electron-transferring flavoprotein <=> Crotonoyl-CoA + Reduced electron-transferring flavoprotein + CO2 (R02488, EC 1.3.8.6). Catalysed by glutaryl-CoA dehydrogenase: gcdH (GNIT_0123).
* (R)-2-Hydroxyglutarate <=> 2-Oxoglutarate (R13036, EC 1.1.-.-). Catalysed by (R)-2-hydroxyglutarate dehydrogenase: GNIT_1619.
* 2-Phosphoglycolate <=> Glycolate. 2-Phosphoglycolate + H2O <=> Glycolate + Orthophosphate (R01334, EC 3.1.3.18). Catalysed by phosphoglycolate phosphatase: gph (GNIT_1724).
* D-Glycerate <=> 3-Phospho-D-glycerate. ATP + D-Glycerate <=> ADP + 3-Phospho-D-glycerate (R01514, EC 2.7.1.31). Catalysed by D-glycerate 3-kinase: GNIT_1748.
* Uridine <=> alpha-D-Ribose 1-phosphate. Uridine + Orthophosphate <=> Uracil + alpha-D-Ribose 1-phosphate (R01876, EC 2.4.2.2). Catalysed by purine/pyrimidine-nucleoside phosphorylase: GNIT_1416.
* Thiamin monophosphate <=> Thiamin diphosphate. ATP + Thiamin monophosphate <=> ADP + Thiamin diphosphate (R00617, EC 2.7.4.16). Catalysed by thiamine-monophosphate kinase: thiL (GNIT_1109).
* 1,4-Dihydroxy-2-naphthoate + all-trans-Polyprenyl diphosphate <=> Demethylmenaquinol. all-trans-Polyprenyl diphosphate + 1,4-Dihydroxy-2-naphthoate <=> Demethylmenaquinol + Diphosphate + CO2 (R10757, EC 2.5.1.74). Catalysed by 1,4-dihydroxy-2-naphthoate polyprenyltransferase: menA (GNIT_0611).
* Demethylmenaquinol <=> Menaquinol. Demethylmenaquinol + S-Adenosyl-L-methionine <=> Menaquinol + S-Adenosyl-L-homocysteine (R09736, EC 2.1.1.163). Catalysed by demethylmenaquinone methyltransferase / 2-methoxy-6-polyprenyl-1,4-benzoquinol methylase: ubiE.
* Cob(II)yrinate a,c diamide <=> Adenosyl cobyrinate a,c diamide. 2 ATP + 2 Cob(II)yrinate a,c diamide + [Reduced NADPH---hemoprotein reductase] <=> 2 Triphosphate + 2 Adenosyl cobyrinate a,c diamide + [Oxidized NADPH---hemoprotein reductase] (R12184, EC 2.5.1.17). Catalysed by cob(I)alamin adenosyltransferase: GNIT_1675.
* Adenosyl cobyrinate hexaamide <=> Adenosyl cobinamide. ATP + Adenosyl cobyrinate hexaamide + (R)-1-Aminopropan-2-ol <=> ADP + Orthophosphate + Adenosyl cobinamide (R07302, EC 6.3.1.10). Catalysed by adenosylcobinamide-phosphate synthase: cobD (GNIT_0871).
* Adenosyl cobyrinate hexaamide <=> Adenosyl cobinamide phosphate. Adenosyl cobyrinate hexaamide + D-1-Aminopropan-2-ol O-phosphate + ATP <=> Adenosyl cobinamide phosphate + ADP + Orthophosphate (R06529, EC 6.3.1.10). Catalysed by adenosylcobinamide-phosphate synthase: cobD.
* 5-Carboxy-2-pentenoyl-CoA <=> (3S)-3-Hydroxyadipyl-CoA. 5-Carboxy-2-pentenoyl-CoA + H2O <=> (3S)-3-Hydroxyadipyl-CoA (R06942, EC 4.2.1.17). Catalysed by 3-hydroxyacyl-CoA dehydrogenase / enoyl-CoA hydratase / 3-hydroxybutyryl-CoA epimerase: fadJ; 3-hydroxyacyl-CoA dehydrogenase / enoyl-CoA hydratase / 3-hydroxybutyryl-CoA epimerase / enoyl-CoA isomerase: fadB.
* (3S)-3-Hydroxyadipyl-CoA <=> 3-Oxoadipyl-CoA. (3S)-3-Hydroxyadipyl-CoA + NAD+ <=> 3-Oxoadipyl-CoA + NADH + H+ (R06941, EC 1.1.1.35). Catalysed by 3-hydroxyacyl-CoA dehydrogenase / enoyl-CoA hydratase / 3-hydroxybutyryl-CoA epimerase: fadJ; 3-hydroxyacyl-CoA dehydrogenase / enoyl-CoA hydratase / 3-hydroxybutyryl-CoA epimerase / enoyl-CoA isomerase: fadB.
* 3-Oxoadipyl-CoA <=> Succinyl-CoA. Succinyl-CoA + Acetyl-CoA <=> CoA + 3-Oxoadipyl-CoA (R00829, EC 2.3.1.16). Catalysed by acetyl-CoA acyltransferase: fadA, GNIT_3171.
* Coproporphyrin III <=> Fe-coproporphyrin III. Fe-coproporphyrin III + 2 H+ <=> Coproporphyrin III + Fe2+ (R11329, EC 4.99.1.9). Catalysed by protoporphyrin/coproporphyrin ferrochelatase: hemH.
* 3-Hydroxy-L-kynurenine <=> 3-Hydroxyanthranilate. 3-Hydroxy-L-kynurenine + H2O <=> 3-Hydroxyanthranilate + L-Alanine (R02668, EC 3.7.1.3). Catalysed by kynureninase: GNIT_2600, GNIT_3239.
* Oxaloacetate <=> L-Aspartate. L-Aspartate + 2-Oxoglutarate <=> Oxaloacetate + L-Glutamate (R00355, EC 2.6.1.1). Catalysed by aspartate aminotransferase: aspC.
* Pyruvate <=> L-Alanine. L-Alanine + 2-Oxoglutarate <=> Pyruvate + L-Glutamate (R00258, EC 2.6.1.2). Catalysed by alanine-synthesizing transaminase: GNIT_1743.
* Coenzyme M 7-mercaptoheptanoylthreonine-phosphate heterodisulfide <=> Coenzyme B + Coenzyme M. Coenzyme B + Coenzyme M + 2 Reduced ferredoxin + 2 CO2 + 2 H+ <=> Coenzyme M 7-mercaptoheptanoylthreonine-phosphate heterodisulfide + 2 Oxidized ferredoxin + 2 Formate (R11944, EC 1.8.98.6). Catalysed by formate dehydrogenase (coenzyme F420) alpha subunit: GNIT_2862.
* Anthraniloyl-CoA <=> 2-Methylquinolin-4-ol. Anthraniloyl-CoA + 2 Malonyl-CoA <=> 2-Methylquinolin-4-ol + 3 CO2 + 3 CoA (R12049, EC 2.3.1.-). Catalysed by acyl carrier protein: acpP (GNIT_1732), GNIT_2865.
* Indoleglycerol phosphate <=> Indole. Indoleglycerol phosphate <=> Indole + D-Glyceraldehyde 3-phosphate (R02340, EC 4.2.1.20). Catalysed by tryptophan synthase alpha chain: trpA; tryptophan synthase beta chain: trpB.
* Acetate <=> Acetyl-CoA. ATP + Acetate + CoA <=> AMP + Diphosphate + Acetyl-CoA (R00235, EC 6.2.1.1). Catalysed by acetyl-CoA synthetase: GNIT_2791, GNIT_2869.
* 5,10-Methylenetetrahydrofolate <=> 5-Methyltetrahydrofolate. 5-Methyltetrahydrofolate + NAD+ <=> 5,10-Methylenetetrahydrofolate + NADH + H+ (R07168, EC 1.5.1.54). Catalysed by methylenetetrahydrofolate reductase (NADH): metF (GNIT_0543).
* Thiamin monophosphate <=> Thiamine. Thiamin monophosphate + H2O <=> Thiamine + Orthophosphate (R02135, EC 3.1.3.1, 3.1.3.100). Catalysed by alkaline phosphatase: GNIT_0994, GNIT_1467, GNIT_1468; ribosome biogenesis GTPase / thiamine phosphate phosphatase: rsgA (GNIT_2973).
* UDP-N-acetyl-alpha-D-glucosamine <=> UDP-2-acetamido-2,6-dideoxy-beta-L-arabino-hexos-4-ulose. UDP-N-acetyl-alpha-D-glucosamine <=> UDP-2-acetamido-2,6-dideoxy-beta-L-arabino-hexos-4-ulose + H2O (R09697, EC 4.2.1.115). Catalysed by UDP-N-acetylglucosamine 4,6-dehydratase: GNIT_2393.
* 2-trans,6-trans-Farnesal <=> Farnesoic acid. 2-trans,6-trans-Farnesal + NAD+ + H2O <=> Farnesoic acid + NADH + H+ (R08146, EC 1.2.1.3). Catalysed by aldehyde dehydrogenase (NAD+): GNIT_0627.
* Maleamate <=> Maleic acid. Maleic acid + Ammonia <=> Maleamate + H2O (R03540, EC 3.5.1.107). Catalysed by maleamate amidohydrolase: GNIT_3185.
* Starch <=> Maltodextrin. Starch + n H2O <=> (n+1) Maltodextrin (R11261, EC 3.2.1.68). Catalysed by isoamylase: glgX (GNIT_2102).
* L-Threonine <=> 2-Oxobutanoate. L-Threonine <=> 2-Oxobutanoate + Ammonia (R00996, EC 4.3.1.19). Catalysed by threonine dehydratase: ilvA (GNIT_0779), ilvA (GNIT_3574).
* S-Adenosyl-L-homocysteine <=> S-Ribosyl-L-homocysteine. S-Adenosyl-L-homocysteine + H2O <=> S-Ribosyl-L-homocysteine + Adenine (R00194, EC 3.2.2.9). Catalysed by adenosylhomocysteine nucleosidase: mtnN.
* L-Cystathionine <=> L-Cysteine. L-Cystathionine + H2O <=> L-Cysteine + Ammonia + 2-Oxobutanoate (R01001, EC 4.4.1.1). Catalysed by cystathionine gamma-lyase: GNIT_2090.
* L-Tryptophan <=> 7-Chloro-L-tryptophan. L-Tryptophan + FADH2 + Cl- + Oxygen + H+ <=> 7-Chloro-L-tryptophan + FAD + 2 H2O (R09570, EC 1.14.19.9). Catalysed by tryptophan 7-halogenase: GNIT_3223, GNIT_3226.
* Ammonia <=> L-Glutamine. ATP + L-Glutamate + Ammonia <=> ADP + Orthophosphate + L-Glutamine (R00253, EC 6.3.1.2). Catalysed by glutamine synthetase: GNIT_0584.
* Pseudaminic acid <=> CMP-pseudaminic acid. Pseudaminic acid + CTP <=> CMP-pseudaminic acid + Diphosphate (R09843, EC 2.7.7.81). Catalysed by pseudaminic acid cytidylyltransferase: neuA (GNIT_2391).
* (2R)-3-Sulfolactate <=> 3-Sulfopyruvate. (2R)-3-Sulfolactate + NAD+ <=> 3-Sulfopyruvate + NADH + H+ (R07136, EC 1.1.1.37). Catalysed by malate dehydrogenase: mdh.
* Reduced FMN <=> FMN. Reduced FMN + NAD+ <=> FMN + NADH + H+ (R05705, EC 1.5.1.41). Catalysed by NAD(P)H-flavin reductase: fre (GNIT_0641).
* Acetoacetate <=> (R)-3-Hydroxybutanoate. (R)-3-Hydroxybutanoate + NAD+ <=> Acetoacetate + NADH + H+ (R01361, EC 1.1.1.30). Catalysed by 3-hydroxybutyrate dehydrogenase: bdh (GNIT_2184).
* 1-Dephospho-KDO2-lipid A <=> 1-PEtN-KDO2-lipid A. Phosphatidylethanolamine + 1-Dephospho-KDO2-lipid A <=> Diacylglycerol + 1-PEtN-KDO2-lipid A (R12202, EC 2.7.8.43). Catalysed by lipid A ethanolaminephosphotransferase: eptA (GNIT_0914).
* L-Serine <=> Pyruvate. L-Serine <=> Pyruvate + Ammonia (R00220, EC 4.3.1.17, 4.3.1.19). Catalysed by L-serine dehydratase: sdaA (GNIT_1955); threonine dehydratase: ilvA.
* 3-Aminopropanal <=> beta-Alanine. 3-Aminopropanal + NAD+ + H2O <=> beta-Alanine + NADH + H+ (R00904, EC 1.2.1.3). Catalysed by aldehyde dehydrogenase (NAD+): GNIT_0627.
* 8-Amino-7-(carboxyamino)nonanoate <=> Dethiobiotin. 8-Amino-7-(carboxyamino)nonanoate + ATP <=> Dethiobiotin + ADP + Orthophosphate (R12934, EC 6.3.3.3). Catalysed by dethiobiotin synthetase: bioD.
* 1D-myo-Inositol 3-phosphate <=> myo-Inositol. 1D-myo-Inositol 3-phosphate + H2O <=> myo-Inositol + Orthophosphate (R01187, EC 3.1.3.25). Catalysed by myo-inositol-1(or 4)-monophosphatase: GNIT_1014.
* L-Arginine <=> Agmatine. L-Arginine <=> Agmatine + CO2 (R00566, EC 4.1.1.19). Catalysed by arginine decarboxylase: speA (GNIT_3343).
* (S)-Malate <=> Pyruvate + CO2. (S)-Malate + NADP+ <=> Pyruvate + CO2 + NADPH + H+ (R00216, EC 1.1.1.40). Catalysed by malate dehydrogenase (oxaloacetate-decarboxylating)(NADP+): maeB (GNIT_2906).
* UDP-alpha-D-galactose <=> UDP-glucose. UDP-glucose <=> UDP-alpha-D-galactose (R00291, EC 5.1.3.2). Catalysed by UDP-glucose 4-epimerase: galE (GNIT_3095).
* 2-Oxo-2,3-dihydrofuran-5-acetate <=> 3-Oxoadipate. 2-Oxo-2,3-dihydrofuran-5-acetate + H2O <=> 3-Oxoadipate (R02991, EC 3.1.1.24). Catalysed by 3-oxoadipate enol-lactonase: GNIT_3002.
* sn-Glycerol 3-phosphate <=> 1-Acyl-sn-glycerol 3-phosphate. sn-Glycerol 3-phosphate + Acyl-CoA <=> 1-Acyl-sn-glycerol 3-phosphate + CoA (R00851, EC 2.3.1.15). Catalysed by glycerol-3-phosphate O-acyltransferase: plsB (GNIT_3573).
* 1-Acyl-sn-glycerol 3-phosphate <=> Phosphatidate. Phosphatidate + CoA <=> 1-Acyl-sn-glycerol 3-phosphate + Acyl-CoA (R02241, EC 2.3.1.51). Catalysed by 1-acyl-sn-glycerol-3-phosphate acyltransferase: plsC (GNIT_0863); TAG lipase / steryl ester hydrolase / phospholipase A2 / LPA acyltransferase: GNIT_1292.
* 1,2-Diacyl-sn-glycerol <=> Triacylglycerol. Triacylglycerol + CoA <=> 1,2-Diacyl-sn-glycerol + Acyl-CoA (R02251, EC 2.3.1.20). Catalysed by wax synthase / diacylglycerol O-acyltransferase: GNIT_1288.
* 2,5-Dioxopentanoate <=> 2-Oxoglutarate. 2,5-Dioxopentanoate + NADP+ + H2O <=> 2-Oxoglutarate + NADPH + H+ (R00264, EC 1.2.1.3). Catalysed by aldehyde dehydrogenase (NAD+): GNIT_0627.
* (S)-1-Pyrroline-5-carboxylate <=> L-Proline. L-Proline + NAD+ <=> (S)-1-Pyrroline-5-carboxylate + NADH + H+ (R01248, EC 1.5.1.2). Catalysed by pyrroline-5-carboxylate reductase: GNIT_2746.
* delta-Carotene <=> alpha-Carotene (R06962, EC 5.5.1.19). Catalysed by lycopene beta-cyclase: lcyB.
* 3-(Methylthio)propanoyl-CoA <=> 3-(Methylthio)acryloyl-CoA. 3-(Methylthio)propanoyl-CoA + Acceptor <=> 3-(Methylthio)acryloyl-CoA + Reduced acceptor (R11130, EC 1.3.99.41). Catalysed by 3-(methylsulfanyl)propanoyl-CoA dehydrogenase: GNIT_1562, GNIT_2830.
* 1,6-Anhydro-N-acetyl-beta-muramate <=> N-Acetylmuramic acid 6-phosphate. ATP + 1,6-Anhydro-N-acetyl-beta-muramate + H2O <=> ADP + N-Acetylmuramic acid 6-phosphate (R12755, EC 2.7.1.170). Catalysed by anhydro-N-acetylmuramic acid kinase: anmK (GNIT_2186).
* Prephenate <=> 3-(4-Hydroxyphenyl)pyruvate. Prephenate + NAD+ <=> 3-(4-Hydroxyphenyl)pyruvate + CO2 + NADH + H+ (R01728, EC 1.3.1.12). Catalysed by chorismate mutase / prephenate dehydrogenase: GNIT_1224.
* L-Glutamate <=> 4-Aminobutanoate. L-Glutamate <=> 4-Aminobutanoate + CO2 (R00261, EC 4.1.1.15). Catalysed by glutamate decarboxylase: gadB.
* alpha-D-Glucose 6-phosphate <=> D-Glucose 1-phosphate. D-Glucose 1-phosphate <=> alpha-D-Glucose 6-phosphate (R00959, EC 5.4.2.2). Catalysed by phosphoglucomutase: pgm.
* L-Arogenate <=> L-Phenylalanine. L-Arogenate <=> L-Phenylalanine + H2O + CO2 (R00691, EC 4.2.1.51). Catalysed by chorismate mutase / prephenate dehydratase: GNIT_1225.
* Hexadecanoic acid <=> Palmitoyl-CoA. ATP + Hexadecanoic acid + CoA <=> AMP + Palmitoyl-CoA + Diphosphate (R01280, EC 6.2.1.3). Catalysed by long-chain-fatty-acid---CoA ligase: fadD (GNIT_0688), GNIT_1293, GNIT_1544, fadD (GNIT_2222), GNIT_3402.
* D-Ribose 5-phosphate <=> 5-Phospho-alpha-D-ribose 1-diphosphate. ATP + D-Ribose 5-phosphate <=> AMP + 5-Phospho-alpha-D-ribose 1-diphosphate (R01049, EC 2.7.6.1). Catalysed by ribose-phosphate pyrophosphokinase: prsA (GNIT_2146).
* 2-Oxoadipate <=> Glutaryl-CoA. 2-Oxoadipate + CoA + NAD+ <=> Glutaryl-CoA + CO2 + NADH + H+ (R01933, EC 1.2.1.-). Catalysed by dihydrolipoyl dehydrogenase: GNIT_2671; 2-oxoglutarate dehydrogenase E2 component (dihydrolipoamide succinyltransferase): GNIT_2028.
* Malonyl-[acyl-carrier protein] + Hexadecanoyl-[acp] <=> 3-Oxostearoyl-[acp]. Hexadecanoyl-[acp] + Malonyl-[acyl-carrier protein] <=> 3-Oxostearoyl-[acp] + Acyl-carrier protein + CO2 (R07762, EC 2.3.1.179, 2.3.1.41). Catalysed by 3-oxoacyl-[acyl-carrier-protein] synthase I: fabB; 3-oxoacyl-[acyl-carrier-protein] synthase II: fabF.
* 3-Oxostearoyl-[acp] <=> (3R)-3-Hydroxyoctadecanoyl-[acyl-carrier protein]. 3-Oxostearoyl-[acp] + NADPH + H+ <=> (3R)-3-Hydroxyoctadecanoyl-[acyl-carrier protein] + NADP+ (R07763, EC 1.1.1.100). Catalysed by 3-oxoacyl-[acyl-carrier protein] reductase: fabG, GNIT_2385.
* (3R)-3-Hydroxyoctadecanoyl-[acyl-carrier protein] <=> (2E)-Octadecenoyl-[acp]. (3R)-3-Hydroxyoctadecanoyl-[acyl-carrier protein] <=> (2E)-Octadecenoyl-[acp] + H2O (R07764, EC 2.3.1.-, 4.2.1.-). Catalysed by 3-hydroxyacyl-[acyl-carrier-protein] dehydratase: fabZ.
* Retinol <=> Retinal. Retinol + NAD+ <=> Retinal + NADH + H+ (R02124, EC 1.1.1.1). Catalysed by S-(hydroxymethyl)glutathione dehydrogenase / alcohol dehydrogenase: frmA (GNIT_0810).
* CoA <=> Acyl-carrier protein. CoA + Apo-[acyl-carrier protein] <=> Adenosine 3',5'-bisphosphate + Acyl-carrier protein (R01625, EC 2.7.8.7). Catalysed by holo-[acyl-carrier protein] synthase: acpS (GNIT_0722).

This pathway is Metabolic pathways - Brumicola nitratireducens.
KEGG pathway gni01100
